# Cardiolipin Biosynthesis CL(i-16:0/a-17:0/a-21:0/i-21:0) (PW578746)

Organism: Bos taurus
Category: Metabolic
Propagated by homology from PW375075

## Summary
Cardiolipin (CL) is an important component of the inner mitochondrial membrane where it constitutes about 20% of the total lipid composition. It is essential for the optimal function of numerous enzymes that are involved in mitochondrial energy metabolism (Wikipedia). Cardiolipin biosynthesis occurs mainly in the mitochondria, but there also exists an alternative synthesis route for CDP-diacylglycerol that takes place in the endoplasmic reticulum. This second route may supplement this pathway. All membrane-localized enzymes are coloured dark green in the image. First, dihydroxyacetone phosphate (or glycerone phosphate) from glycolysis is used by the cytosolic enzyme glycerol-3-phosphate dehydrogenase [NAD(+)] to synthesize sn-glycerol 3-phosphate. Second, the mitochondrial outer membrane enzyme glycerol-3-phosphate acyltransferase esterifies an acyl-group to the sn-1 position of sn-glycerol 3-phosphate to form 1-acyl-sn-glycerol 3-phosphate (lysophosphatidic acid or LPA). Third, the enzyme 1-acyl-sn-glycerol-3-phosphate acyltransferase converts LPA into phosphatidic acid (PA or 1,2-diacyl-sn-glycerol 3-phosphate) by esterifying an acyl-group to the sn-2 position of the glycerol backbone. PA is then transferred to the inner mitochondrial membrane to continue cardiolipin synthesis. Fourth, magnesium-dependent phosphatidate cytidylyltransferase catalyzes the conversion of PA into CDP-diacylglycerol. Fifth, CDP-diacylglycerol--glycerol-3-phosphate 3-phosphatidyltransferase synthesizes phosphatidylglycerophosphate (PGP). Sixth, phosphatidylglycerophosphatase and protein-tyrosine phosphatase dephosphorylates PGP to form phosphatidylglycerol (PG). Last, cardiolipin synthase catalyzes the synthesis of cardiolipin by transferring a phosphatidyl group from a second CDP-diacylglycerol to PG. It requires a divalent metal cation cofactor.

## Proteins
Glycerol-3-phosphate dehydrogenase [NAD(+)], cytoplasmic (GPD1, Q5EA88); Glycerol-3-phosphate dehydrogenase [NAD(+)], cytoplasmic (GPD1, Q2HJE6); Phosphatidate cytidylyltransferase 2 (CDS2, A0JNC1); CDP-diacylglycerol--glycerol-3-phosphate 3-phosphatidyltransferase, mitochondrial (PGS1, Q2KJ28); Glycerol-3-phosphate acyltransferase; 1-Acyl-sn-glycerol-3-phosphate acyltransferase epsilon; Phosphatidylglycerophosphatase and protein-tyrosine phosphatase 1; Cardiolipin synthase

## Genes in the diagram
GPAM, AGPAT4, PTPMT1, CRLS1

## Metabolites
Anteisoheptadecanoyl-CoA; CDP-DG(a-21:0/i-21:0); CDP-DG(i-16:0/a-17:0); Coenzyme A; Cytidine monophosphate; Cytidine triphosphate; Dihydroxyacetone phosphate; Glycerol 3-phosphate; Hydrogen Ion; Isohexadecanoyl-CoA; NAD; NADH; PG(16:0/16:0); Phosphate; Pyrophosphate; Water

## Reactions among these elements
1. Dihydroxyacetone phosphate + NADH => Glycerol 3-phosphate + NAD; catalyst: Glycerol-3-phosphate dehydrogenase [NAD(+)], cytoplasmic (GPD1)